De Novo Triacylglycerol Biosynthesis TG(14:1(9Z)/16:1(9Z)/20:5(5Z,8Z,11Z,14Z,17Z)) (SMP0088446, PW089465)

Organism: Rattus norvegicus
Category: Metabolic

Summary
A triglyceride (TG, triacylglycerol, TAG, or triacylglyceride) is an ester derived from glycerol and three fatty acids. Triglycerides are the main constituents of body fat in humans and other animals, as well as vegetable fat. They are also present in the blood to enable the bidirectional transference of adipose fat and blood glucose from the liver, and are a major component of human skin oils (Wikipedia). De novo biosynthesis of triglycerides is also known as the phosphatidic acid pathway, and it is mainly associated with the liver and adipose tissue. All membrane-localized enzymes are coloured dark green in the image. First, dihydroxyacetone phosphate (or glycerone phosphate) from glycolysis is used by the cytosolic enzyme glycerol-3-phosphate dehydrogenase [NAD(+)] to synthesize sn-glycerol 3-phosphate. Second, the mitochondrial outer membrane enzyme glycerol-3-phosphate acyltransferase esterifies an acyl-group to the sn-1 position of sn-glycerol 3-phosphate to form 1-acyl-sn-glycerol 3-phosphate (lysophosphatidic acid or LPA). The next three steps are localized to the endoplasmic reticulum membrane. The enzyme 1-acyl-sn-glycerol-3-phosphate acyltransferase converts LPA into phosphatidic acid (1,2-diacyl-sn-glycerol 3-phosphate) by esterifying an acyl-group to the sn-2 position of the glycerol backbone. Next, magnesium-dependent phosphatidate phosphatase catalyzes the conversion of phosphatidic acid into diacylglycerol. Last, the enzyme diacylglycerol O-acyltransferase synthesizes triacylglycerol from diacylglycerol and a fatty acyl-CoA.

Reactions
1. NADH + Dihydroxyacetone phosphate + Hydrogen Ion => NAD + Glycerol 3-phosphate; catalysed by Glycerol-3-phosphate dehydrogenase [NAD(+)], cytoplasmic (Gpd1l)
2. Myristoleoyl-CoA + Glycerol 3-phosphate => Coenzyme A + LPA(14:1(9Z)/0:0); catalysed by Glycerol-3-phosphate acyltransferase 2, mitochondrial (Gpat2)
3. Transport: LPA(14:1(9Z)/0:0) [Mitochondrial Outer Membrane] => LPA(14:1(9Z)/0:0) [Endoplasmic Reticulum Membrane]
4. LPA(14:1(9Z)/0:0) + Palmitoleyl-CoA => Coenzyme A + PA(14:1(9Z)/16:1(9Z)); catalysed by 1-acylglycerol-3-phosphate O-acyltransferase 1
5. PA(14:1(9Z)/16:1(9Z)) + Water => Phosphate + DG(14:1(9Z)/16:1(9Z)/0:0); catalysed by Lipin 2
6. Eicosapentaenoyl-CoA + DG(14:1(9Z)/16:1(9Z)/0:0) => Coenzyme A + TG(14:1(9Z)/16:1(9Z)/20:5(5Z,8Z,11Z,14Z,17Z)); catalysed by Diacylglycerol O-acyltransferase (Dgat1)

Linked pathways
Glycolysis via Dihydroxyacetone phosphate

Proteins
Glycerol-3-phosphate dehydrogenase [NAD(+)] (Gpd1l, D3ZAP9); Glycerol-3-phosphate acyltransferase 2, mitochondrial (Gpat2, D3ZI76); 1-acylglycerol-3-phosphate O-acyltransferase 1; Lipin 2; Diacylglycerol O-acyltransferase 1 (Dgat1, Q9ERM3)

Metabolites
Coenzyme A; DG(14:1(9Z)/16:1(9Z)/0:0); Dihydroxyacetone phosphate; Eicosapentaenoyl-CoA; Glycerol 3-phosphate; Hydrogen Ion; LPA(14:1(9Z)/0:0); Myristoleoyl-CoA; NAD; NADH; PA(14:1(9Z)/16:1(9Z)); Palmitoleyl-CoA; Phosphate; TG(14:1(9Z)/16:1(9Z)/20:5(5Z,8Z,11Z,14Z,17Z)); Water